Path2Models BMID000000141843: N-Glycan biosynthesis
Organism: Clostridium botulinum (strain Loch Maree / Type A3)
1 reaction and 1 gene.
The model assigns no subsystems; reactions are grouped by the KEGG pathway of their KEGG reaction, so a group may be only a fragment of its pathway. Arrows are two-way because the pipeline did not curate directions.

1. GDPmannose:dolichyl-phosphate O-beta-D-mannosyltransferase (MNXR59218_i), EC 2.4.1.83
   H(+) + GDP-alpha-D-mannose + Dolichyl phosphate ⇌ Dolichyl phosphate D-mannose + GDP(2-)  (intracellular)
   Genes: CLK_3491
   KEGG R01009